One subsystem of AGORA 1.03 Cellulosimicrobium cellulans J36, a genome-scale metabolic model of Cellulosimicrobium cellulans J36: 8 reactions and 3 genes.

- ATP + Cobinamide + H+ <-> Adenosyl cobinamide + triphosphate(5-) in the cytosol. Cobinamide adenyltransferase (EC 2.5.1.17), encoded by unknown gene.
- Adenosyl cobinamide + ATP -> Adenosyl cobinamide phosphate + ADP + H+ in the cytosol. Adenosyl cobinamide kinase (EC 2.7.1.156), encoded by unknown gene.
- Adenosyl cobinamide phosphate + GTP + H+ -> Adenosine-GDP-cobinamide + Diphosphate in the cytosol. Adenosyl cobinamide phosphate guanyltransferase (EC 2.7.7.62), encoded by unknown gene.
- Adenosine-GDP-cobinamide + N1-(alpha-D-ribosyl)-5,6-dimethylbenzimidazole -> Adenosylcobalamin + GMP + H+ in the cytosol. Adenosylcobalamin 5-phosphate synthase (EC 2.7.8.26), encoded by unknown gene.
- N1-(5-Phospho-alpha-D-ribosyl)-5,6-dimethylbenzimidazole + H2O -> phosphate + N1-(alpha-D-ribosyl)-5,6-dimethylbenzimidazole in the cytosol. alpha-ribazole 5-phosphate phosphatase (EC 3.1.3.73), encoded by unknown gene.
- Fe2+ + sirohydrochlorin -> 3 H+ + Siroheme in the cytosol. sirohydrochlorin ferrochelatase (EC 4.99.1.4), encoded by g.216424.CDS.1718 or g.216424.CDS.361.
- S-Adenosyl-L-methionine + Uroporphyrinogen III <-> S-Adenosyl-L-homocysteine + H+ + Precorrin 1 in the cytosol. S adenosyl L methionine uroporphyrinogen III C methyltransferase, encoded by g.216424.CDS.361 or g.216424.CDS.1903 or g.216424.CDS.1718.
- S-Adenosyl-L-methionine + Precorrin 1 <-> S-Adenosyl-L-homocysteine + dihydrosirohydrochlorin in the cytosol. S adenosyl L methionine precorrin 1 C methyltransferase, encoded by g.216424.CDS.361 or g.216424.CDS.1718 or g.216424.CDS.1903.

Genes: g.216424.CDS.361, g.216424.CDS.1718, g.216424.CDS.1903

Subsystem: Vitamin B12 metabolism